# Cardiolipin Biosynthesis CL(14:1(9Z)/14:1(9Z)/16:0/20:0) (SMP0097014, PW098037)

Organism: Drosophila melanogaster
Category: Metabolic

## Reactions
1. NADH + Dihydroxyacetone phosphate + Hydrogen Ion => NAD + Glycerol 3-phosphate; catalyst: Glycerol-3-phosphate dehydrogenase [NAD(+)], cytoplasmic (Gpdh)
2. Myristoleoyl-CoA + Glycerol 3-phosphate => Coenzyme A + LPA(14:1(9Z)/0:0); catalyst: BcDNA.GH07066 (mino)
3. Myristoleoyl-CoA + LPA(14:1(9Z)/0:0) => Coenzyme A + PA(14:1(9Z)/14:1(9Z)); catalyst: 1-acyl-sn-glycerol-3-phosphate acyltransferase (Agpat1)
4. Transport: PA(14:1(9Z)/14:1(9Z)) [Mitochondrial Outer Membrane] => PA(14:1(9Z)/14:1(9Z)) [Mitochondrial Inner Membrane]
5. Cytidine triphosphate + PA(14:1(9Z)/14:1(9Z)) => CDP-DG(14:1(9Z)/14:1(9Z)) + Pyrophosphate; catalyst: Phosphatidate cytidylyltransferase (CdsA-RA); EC 2.7.7.41
6. CDP-DG(14:1(9Z)/14:1(9Z)) + Glycerol 3-phosphate => Cytidine monophosphate + PGP(14:1(9Z)/14:1(9Z)); catalyst: CDP-diacylglycerol--glycerol-3-phosphate 3-phosphatidyltransferase (PL D); EC 2.7.8.5
7. Water + PGP(14:1(9Z)/14:1(9Z)) => PG(14:1(9Z)/14:1(9Z)) + Phosphate; catalyst: Phosphatidylglycerophosphatase and protein-tyrosine phosphatase 1 (PTPMT1)
8. CDP-DG(16:0/20:0) + PG(14:1(9Z)/14:1(9Z)) => Cytidine monophosphate + CL(14:1(9Z)/14:1(9Z)/16:0/20:0); catalyst: Probable cardiolipin synthase (CMP-forming) (CLS)

## Linked pathways
Glycolysis via Dihydroxyacetone phosphate

## Proteins
Phosphatidate cytidylyltransferase (CdsA-RA, B6IDT4); BcDNA.GH07066 (mino, Q9Y137); 1-acyl-sn-glycerol-3-phosphate acyltransferase (Agpat1, Q9VYJ4); Glycerol-3-phosphate dehydrogenase [NAD(+)], cytoplasmic (Gpdh, Q9VML0); CDP-diacylglycerol--glycerol-3-phosphate 3-phosphatidyltransferase (PL D, Q9VE36); Phosphatidylglycerophosphatase and protein-tyrosine phosphatase 1 (PTPMT1, Q9VCI6); Probable cardiolipin synthase (CMP-forming) (CLS, Q9VBN4)

## Metabolites
CDP-DG(14:1(9Z)/14:1(9Z)); CDP-DG(16:0/20:0); CL(14:1(9Z)/14:1(9Z)/16:0/20:0); Coenzyme A; Cytidine monophosphate; Cytidine triphosphate; Dihydroxyacetone phosphate; Glycerol 3-phosphate; Hydrogen Ion; LPA(14:1(9Z)/0:0); Myristoleoyl-CoA; NAD; NADH; PA(14:1(9Z)/14:1(9Z)); PG(14:1(9Z)/14:1(9Z)); PGP(14:1(9Z)/14:1(9Z)); Phosphate; Pyrophosphate; Water

## Summary
Cardiolipin (CL) is an important component of the inner mitochondrial membrane where it constitutes about 20% of the total lipid composition. It is essential for the optimal function of numerous enzymes that are involved in mitochondrial energy metabolism (Wikipedia). Cardiolipin biosynthesis occurs mainly in the mitochondria, but there also exists an alternative synthesis route for CDP-diacylglycerol that takes place in the endoplasmic reticulum. This second route may supplement this pathway. All membrane-localized enzymes are coloured dark green in the image. First, dihydroxyacetone phosphate (or glycerone phosphate) from glycolysis is used by the cytosolic enzyme glycerol-3-phosphate dehydrogenase [NAD(+)] to synthesize sn-glycerol 3-phosphate. Second, the mitochondrial outer membrane enzyme glycerol-3-phosphate acyltransferase esterifies an acyl-group to the sn-1 position of sn-glycerol 3-phosphate to form 1-acyl-sn-glycerol 3-phosphate (lysophosphatidic acid or LPA). Third, the enzyme 1-acyl-sn-glycerol-3-phosphate acyltransferase converts LPA into phosphatidic acid (PA or 1,2-diacyl-sn-glycerol 3-phosphate) by esterifying an acyl-group to the sn-2 position of the glycerol backbone. PA is then transferred to the inner mitochondrial membrane to continue cardiolipin synthesis. Fourth, magnesium-dependent phosphatidate cytidylyltransferase catalyzes the conversion of PA into CDP-diacylglycerol. Fifth, CDP-diacylglycerol--glycerol-3-phosphate 3-phosphatidyltransferase synthesizes phosphatidylglycerophosphate (PGP). Sixth, phosphatidylglycerophosphatase and protein-tyrosine phosphatase dephosphorylates PGP to form phosphatidylglycerol (PG). Last, cardiolipin synthase catalyzes the synthesis of cardiolipin by transferring a phosphatidyl group from a second CDP-diacylglycerol to PG. It requires a divalent metal cation cofactor.